AGORA2 Acinetobacter pittii TG6411: Lysine metabolism
Organism: Acinetobacter pittii TG6411
17 reactions and 28 genes.

1. 3-aminobutyryl-CoA ammonia-lyase, EC 4.3.1.14
   L-3-Aminobutyryl-CoA + proton → crotonoyl-CoA(4-) + Ammonium  (cytosol)
   Genes: WP_017398684.1
   MetaNetX MNXR93777

2. Lysine biosynthesis AAA pathway 2/AcetylCoA to Lysine
   N2-Acetyl-L-aminoadipyl-delta-phosphate + Nicotinamide adenine dinucleotide phosphate - reduced → N2-Acetyl-L-aminoadipate semialdehyde + Nicotinamide adenine dinucleotide phosphate + hydrogenphosphate  (cytosol)
   Genes: B801_RS0103375 or WP_016142294.1
   MetaNetX MNXR22677

3. Acetyl-L,L-diaminopimelate aminotransferase, EC 2.6.1.-
   2-Oxoglutarate + N6-Acetyl-LL-2,6-diaminoheptanedioate ⇌ N Acetyl L 2 amino 6 oxopimelate + L-glutamate  (cytosol)
   Genes: 1221309.3.1403.peg or 1221309.3.2782.peg or 1221309.3.2783.peg
   MetaNetX MNXR36038

4. succinyldiaminopimelate transaminase, EC 2.6.1.17
   2-Oxoglutarate + N-Succinyl-LL-2,6-diaminoheptanedioate ⇌ L-glutamate + N-Succinyl-2-L-amino-6-oxoheptanedioate  (cytosol)
   Genes: 1221309.3.2561_9.peg
   MetaNetX MNXR32377

5. N2-(D-1-carboxylethyl)-L-lysine:NADP+ oxidoreductase (L-lysine-forming)
   Water + Lysopine + Nicotinamide adenine dinucleotide phosphate ⇌ proton + L-lysine + Nicotinamide adenine dinucleotide phosphate - reduced + Pyruvate  (cytosol)
   Genes: WP_017399929.1 or B801_RS0108890 or B801_RS0113525 or WP_005076881.1

6. Lysine 2,3-aminomutase (EC 5.4.3.2)
   L-lysine ⇌ (3S)-3,6-Diaminohexanoate  (cytosol)
   Genes: B801_RS0107875
   MetaNetX MNXR3345

7. L-lysine:oxygen 6-oxidoreductase (deaminating)
   Water + L-lysine + O2 → L-allysine + Hydrogen peroxide + Ammonium  (cytosol)
   Genes: WP_017398873.1

8. Lysine racemase
   L-lysine ⇌ D-lysine  (cytosol)
   Genes: B801_RS0102750 or B801_RS0116395

9. 4-hydroxy-tetrahydrodipicolinate synthase
   L-Aspartate 4-semialdehyde + Pyruvate ⇌ 4-hydroxy-tetrahydrodipicolinate + Water + proton  (cytosol)
   Genes: 1221309.3.1009.peg or 1221309.3.1094.peg or 1221309.3.2922.peg

10. 4-hydroxy-tetrahydrodipicolinate reductase
   4-hydroxy-tetrahydrodipicolinate + proton + Nicotinamide adenine dinucleotide - reduced ⇌ Water + Nicotinamide adenine dinucleotide + 2,3,4,5-Tetrahydrodipicolinate  (cytosol)
   Genes: 1221309.3.1796.peg

11. tetrahydrodipicolinate succinylase, EC 2.3.1.117
   Water + Succinyl-CoA + 2,3,4,5-Tetrahydrodipicolinate → Coenzyme A + N-Succinyl-2-L-amino-6-oxoheptanedioate  (cytosol)
   Genes: 1221309.3.1421.peg
   MetaNetX MNXR5036

12. N-acetyl-L,L-diaminopimelate deacetylase, EC 3.5.1.47
   Water + N6-Acetyl-LL-2,6-diaminoheptanedioate ⇌ LL-2,6-Diaminoheptanedioate + Acetate  (cytosol)
   Genes: 1221309.3.1364_17.peg
   MetaNetX MNXR6536

13. diaminopimelate epimerase, EC 5.1.1.7
   LL-2,6-Diaminoheptanedioate ⇌ meso-2,6-Diaminoheptanedioate  (cytosol)
   Genes: B801_RS0107035 or WP_017399221.1
   MetaNetX MNXR1432

14. diaminopimelate decarboxylase, EC 4.1.1.20
   meso-2,6-Diaminoheptanedioate + proton → Carbon dioxide + L-lysine  (cytosol)
   Genes: 1221309.3.1208_22.peg or 1221309.3.3169_21.peg or 1221309.3.884_22.peg
   MetaNetX MNXR1430

15. HMR 6975, EC 2.1.1.43
   S-Adenosyl-L-methionine + Peptidyl-L-lysine → Protein N6-Methyl-L-Lysine + S-Adenosyl-L-homocysteine  (cytosol)
   Genes: B801_RS0116885
   Rhea 51739; KEGG R03875

16. S-Adenosyl-L-Methionine:Cytochrome-C-L-Lysine N6-Methyltransferase, EC 2.1.1.43
   Protein N6-Methyl-L-Lysine + S-Adenosyl-L-methionine → Protein N6,N6-dimethyl-L-lysine + S-Adenosyl-L-homocysteine  (cytosol)
   Genes: B801_RS0116885
   Rhea 54199; KEGG R04866

17. succinyl-diaminopimelate desuccinylase, EC 3.5.1.18
   Water + N-Succinyl-LL-2,6-diaminoheptanedioate → LL-2,6-Diaminoheptanedioate + Succinate  (cytosol)
   Genes: 1221309.3.3130.peg
   MetaNetX MNXR4792

Genes: WP_017398684.1, 1221309.3.1796.peg, 1221309.3.1009.peg, 1221309.3.1094.peg, 1221309.3.2922.peg, B801_RS0103375, WP_016142294.1, 1221309.3.1403.peg, 1221309.3.2782.peg, 1221309.3.2783.peg, WP_017399929.1, B801_RS0108890, B801_RS0113525, WP_005076881.1, 1221309.3.1364_17.peg, 1221309.3.1208_22.peg, 1221309.3.3169_21.peg, 1221309.3.884_22.peg, B801_RS0107035, WP_017399221.1, B801_RS0116885, B801_RS0107875, WP_017398873.1, B801_RS0102750, B801_RS0116395, 1221309.3.3130.peg, 1221309.3.2561_9.peg, 1221309.3.1421.peg